Riboflavin metabolism - Bordetella holmesii 44057
KEGG pathway bhm00740
Organism: Bordetella holmesii 44057 (Prokaryotes > Bacteria > Betaproteobacteria > Bordetella)
The steps and any description are KEGG's general ones. This genome's genes are matched to them by orthology.
Class: Metabolism > Metabolism of cofactors and vitamins

Riboflavin biosynthesis, plants and bacteria, GTP => riboflavin/FMN/FAD (module M00125, partly present)
(1) GTP => 2,5-Diamino-6-(5-phospho-D-ribosylamino)pyrimidin-4(3H)-one. GTP + 4 H2O <=> Formate + 2,5-Diamino-6-(5-phospho-D-ribosylamino)pyrimidin-4(3H)-one + 2 Orthophosphate (R00425, EC 3.5.4.25). Catalysed by 3,4-dihydroxy 2-butanone 4-phosphate synthase / GTP cyclohydrolase II: D558_0381.
(2) 2,5-Diamino-6-(5-phospho-D-ribosylamino)pyrimidin-4(3H)-one => 5-Amino-6-(5'-phosphoribosylamino)uracil. 2,5-Diamino-6-(5-phospho-D-ribosylamino)pyrimidin-4(3H)-one + H2O <=> 5-Amino-6-(5'-phosphoribosylamino)uracil + Ammonia (R03459, EC 3.5.4.26). Catalysed by diaminohydroxyphosphoribosylaminopyrimidine deaminase / 5-amino-6-(5-phosphoribosylamino)uracil reductase: ribD (D558_2027).
(3) 5-Amino-6-(5'-phosphoribosylamino)uracil => 5-Amino-6-(5'-phospho-D-ribitylamino)uracil. 5-Amino-6-(5'-phospho-D-ribitylamino)uracil + NADP+ <=> 5-Amino-6-(5'-phosphoribosylamino)uracil + NADPH + H+ (R03458, EC 1.1.1.193). Catalysed by diaminohydroxyphosphoribosylaminopyrimidine deaminase / 5-amino-6-(5-phosphoribosylamino)uracil reductase: ribD.
(4) 5-Amino-6-(5'-phospho-D-ribitylamino)uracil => 5-Amino-6-(1-D-ribitylamino)uracil. Reaction R07280. No gene is listed for this step.
(5) New starting compound: D-Ribulose 5-phosphate => L-3,4-Dihydroxybutan-2-one 4-phosphate. D-Ribulose 5-phosphate <=> L-3,4-Dihydroxybutan-2-one 4-phosphate + Formate (R07281, EC 4.1.99.12). Catalysed by 3,4-dihydroxy 2-butanone 4-phosphate synthase: D558_1344; 3,4-dihydroxy 2-butanone 4-phosphate synthase / GTP cyclohydrolase II: D558_0381.
(6) 5-Amino-6-(1-D-ribitylamino)uracil + L-3,4-Dihydroxybutan-2-one 4-phosphate => 6,7-Dimethyl-8-(D-ribityl)lumazine. 5-Amino-6-(1-D-ribitylamino)uracil + L-3,4-Dihydroxybutan-2-one 4-phosphate <=> 6,7-Dimethyl-8-(D-ribityl)lumazine + 2 H2O + Orthophosphate (R04457, EC 2.5.1.78). Catalysed by 6,7-dimethyl-8-ribityllumazine synthase: ribH (D558_0380).
(7) 6,7-Dimethyl-8-(D-ribityl)lumazine => Riboflavin. 2 6,7-Dimethyl-8-(D-ribityl)lumazine <=> Riboflavin + 5-Amino-6-(1-D-ribitylamino)uracil (R00066, EC 2.5.1.9). Catalysed by riboflavin synthase: ribE (D558_2028).
(8) Riboflavin => FMN. ATP + Riboflavin <=> ADP + FMN (R00549, EC 2.7.1.26). Catalysed by riboflavin kinase / FMN adenylyltransferase: ribF (D558_3245).
(9) FMN => FAD. ATP + FMN <=> Diphosphate + FAD (R00161, EC 2.7.7.2). Catalysed by riboflavin kinase / FMN adenylyltransferase: ribF.

Further reactions
* FMN => Riboflavin. FMN + H2O <=> Riboflavin + Orthophosphate (R00548, EC 3.1.3.2). Catalysed by acid phosphatase (class A): pho (D558_3805).
* Dimethylallyl phosphate + Reduced FMN => Prenylated FMNH2. Dimethylallyl phosphate + Reduced FMN <=> Prenylated FMNH2 + Orthophosphate (R11225, EC 2.5.1.129). Catalysed by flavin prenyltransferase: D558_1087.
* Dimethylallyl diphosphate => Dimethylallyl phosphate. Dimethylallyl diphosphate + H2O <=> Dimethylallyl phosphate + Orthophosphate (R12896, EC 3.6.1.-). Catalysed by ADP-ribose diphosphatase: D558_2972.

Compounds on the reference map, across all species
FAD; GTP; FMN; D-Ribulose 5-phosphate; Dimethylallyl diphosphate; Riboflavin; Ribitol; Reduced riboflavin; 5-Amino-6-(5'-phosphoribosylamino)uracil; 2,5-Diamino-6-(5-phospho-D-ribosylamino)pyrimidin-4(3H)-one; FADH2; Prenol; Lumichrome; Reduced FMN; Dimethylbenzimidazole; 6,7-Dimethyl-8-(D-ribityl)lumazine; 5-Amino-6-(5'-phospho-D-ribitylamino)uracil; 5-Amino-6-(1-D-ribitylamino)uracil; 7-Hydroxy-6-methyl-8-ribityllumazine; L-3,4-Dihydroxybutan-2-one 4-phosphate; 2-Amino-5-formylamino-6-(5-phospho-D-ribosylamino)pyrimidin-4(3H)-one; 2,5-Diamino-6-(5-phospho-D-ribitylamino)pyrimidin-4(3H)-one; Dimethylallyl phosphate; Prenylated FMNH2

Related pathways
* Pentose phosphate pathway; Pentose and glucuronate interconversions; Purine metabolism; Porphyrin metabolism; Terpenoid backbone biosynthesis
